Dietary fiber binding in Homo sapiens
Subsystem of Recon3D (esig626/Metabolic_Networks), a genome-scale metabolic model of Homo sapiens. It holds 12 reactions.

1. Binding of Betaglucans with Glycocholate (BGLUGCHe)
   Glycocholate + Beta-Glucans → Beta Glucan-Glycocholate Complex  (extracellular space)
   Evidence: PMID 17251929, 18302966
   Note: oxidized beta glucan forms binds the bile acids more effectively. beta glucan binds bile acids and leads to enhanced excretion, there by the 7-alpha hydroxylase pathway is activated laeding to increased cholesterol catabolism for synthesis of more bile acids (regulates cholesterol metabolism). however the decreased serum cholesterol levels are brought about by many other cumulative effects (water unstirred action of dieatary fibres, glycemic role etc) (PMID: 18302966, Gunness P, Gidley MJ. (2010). Food & Function 1: 149-55).

2. Binding of Betaglucans with Taurocholate (BGLUTCHLe)
   Taurocholic acid + Beta-Glucans → Beta Glucan-Taurocholic Acid Complex  (extracellular space)
   Evidence: PMID 17251929, 18302966
   Note: oxidized beta glucan forms binds the bile acids more effectively. beta glucan binds bile acids and leads to enhanced excretion, there by the 7-alpha hydroxylase pathway is activated laeding to increased cholesterol catabolism for synthesis of more bile acids (regulates cholesterol metabolism). however the decreased serum cholesterol levels are brought about by many other cumulative effects (water unstirred action of dieatary fibres, glycemic role etc) (PMID: 18302966, Gunness P, Gidley MJ. (2010). Food & Function 1: 149-55).

3. Binding of Betaglucans with Taurodeoxycholate (BGLUTDECHOe)
   Beta-Glucans + Taurodeoxycholic Acid → Beta Glucan-Taurodeoxycholic Acid Complex  (extracellular space)
   Evidence: PMID 17251929, 18302966
   Note: oxidized beta glucan forms binds the bile acids more effectively. beta glucan binds bile acids and leads to enhanced excretion, there by the 7-alpha hydroxylase pathway is activated laeding to increased cholesterol catabolism for synthesis of more bile acids (regulates cholesterol metabolism). however the decreased serum cholesterol levels are brought about by many other cumulative effects (water unstirred action of dieatary fibres, glycemic role etc) (PMID: 18302966, Gunness P, Gidley MJ. (2010). Food & Function 1: 149-55).

4. Binding of Guar Gums with Deoxyxholic Acid (GUMDCHAe)
   Deoxycholate + Gums → Guar Gum-Deoxyxholic Acid Complex  (extracellular space)
   Evidence: PMID 21611850, 7825524, 18302966
   Note: guar gum binds bile acids and leads to enhanced excretion, there by the 7-alpha hydroxylase pathway is activated laeding to increased cholesterol catabolism for synthesis of more bile acids (regulates cholesterol metabolism). however the decreased serum cholesterol levels are brought about by many other cumulative effects (water unstirred action of dieatary fibres, glycemic role etc) (PMID: 18302966, Gunness P, Gidley MJ. (2010). Food & Function 1: 149-55).

5. Binding of Guar Gums with Glycocholate (GUMGCHLe)
   Glycocholate + Gums → Guar Gum-Glycocholate Complex  (extracellular space)
   Evidence: PMID 21611850, 7825524, 18302966
   Note: guar gum binds bile acids and leads to enhanced excretion, there by the 7-alpha hydroxylase pathway is activated laeding to increased cholesterol catabolism for synthesis of more bile acids (regulates cholesterol metabolism). however the decreased serum cholesterol levels are brought about by many other cumulative effects (water unstirred action of dieatary fibres, glycemic role etc) (PMID: 18302966, Gunness P, Gidley MJ. (2010). Food & Function 1: 149-55).

6. Binding of Guar Gums with Taurocholate (GUMTCHOLe)
   Taurocholic acid + Gums → Guar Gum-Taurocholic Acid Complex  (extracellular space)
   Evidence: PMID 21611850, 7825524, 18302966
   Note: guar gum binds bile acids and leads to enhanced excretion, there by the 7-alpha hydroxylase pathway is activated laeding to increased cholesterol catabolism for synthesis of more bile acids (regulates cholesterol metabolism). however the decreased serum cholesterol levels are brought about by many other cumulative effects (water unstirred action of dieatary fibres, glycemic role etc) (PMID: 18302966, Gunness P, Gidley MJ. (2010). Food & Function 1: 149-55).

7. Binding of Pectins with Deoxycholic Acid (PECDCHe)
   H+ + Deoxycholate + Pectin → Pectin-Deoxycholic Acid Complex  (extracellular space)
   Evidence: PMID 16925468, 12537466, 9808647, 18302966
   Note: pectin binds bile acids and leads to enhanced excretion, there by the 7-alpha hydroxylase pathway is activated laeding to increased cholesterol catabolism for synthesis of more bile acids (regulates cholesterol metabolism). however the decreased serum cholesterol levels are brought about by many other cumulative effects (water unstirred action of dieatary fibres, glycemic role etc) (PMID: 18302966, Gunness P, Gidley MJ. (2010). Food & Function 1: 149-55). pectin also binds more effeciently cholic acid.  one proton added to reactants for elemental balancing.

8. Binding of Pectins with Glycocholate (PECGCHLe)
   H+ + Glycocholate + Pectin → Pectin-Glycocholate Complex  (extracellular space)
   Evidence: PMID 16925468, 12537466, 9808647, 18302966
   Note: pectin binds bile acids and leads to enhanced excretion, there by the 7-alpha hydroxylase pathway is activated laeding to increased cholesterol catabolism for synthesis of more bile acids (regulates cholesterol metabolism). however the decreased serum cholesterol levels are brought about by many other cumulative effects (water unstirred action of dieatary fibres, glycemic role etc) (PMID: 18302966, Gunness P, Gidley MJ. (2010). Food & Function 1: 149-55). pectin also binds more effeciently cholic acid. one proton added to reactants for elemental balancing.

9. Binding of Pectins with Taurocholate (PECTCHLe)
   H+ + Taurocholic acid + Pectin → Pectin-Taurocholic Acid Complex  (extracellular space)
   Evidence: PMID 16925468, 12537466, 9808647, 18302966
   Note: pectin binds bile acids and leads to enhanced excretion, there by the 7-alpha hydroxylase pathway is activated laeding to increased cholesterol catabolism for synthesis of more bile acids (regulates cholesterol metabolism). however the decreased serum cholesterol levels are brought about by many other cumulative effects (water unstirred action of dieatary fibres, glycemic role etc) (PMID: 18302966, Gunness P, Gidley MJ. (2010). Food & Function 1: 149-55). pectin also binds more effeciently cholic acid. one proton added to reactants for elemental balancing.

10. Binding of Psyllium with Glycocholate (PSYGCHe)
   Glycocholate + Psyllium → Psillium-Glycocholic Acid Complex  (extracellular space)
   Evidence: PMID 18302966
   Note: psyllium consists of two parts- arabinoxylan, which is a hemi-cellulose and beta-sitosterol. Psyllium binds bile acids and leads to enhanced excretion, there by the 7-alpha hydroxylase pathway is activated laeding to increased cholesterol catabolism for synthesis of more bile acids (regulates cholesterol metabolism). however the decreased serum cholesterol levels are brought about by many other cumulative effects (water unstirred action of dieatary fibres, glycemic role etc) (PMID: 18302966, Gunness P, Gidley MJ. (2010). Food & Function 1: 149-55).

11. Binding of Psyllium with Taurocholate (PSYTCHe)
   Taurocholic acid + Psyllium → Psyllium-Taurocholic Acid Complex  (extracellular space)
   Evidence: PMID 18302966
   Note: psyllium consists of two parts- arabinoxylan, which is a hemi-cellulose and beta-sitosterol. Psyllium binds bile acids and leads to enhanced excretion, there by the 7-alpha hydroxylase pathway is activated laeding to increased cholesterol catabolism for synthesis of more bile acids (regulates cholesterol metabolism). however the decreased serum cholesterol levels are brought about by many other cumulative effects (water unstirred action of dieatary fibres, glycemic role etc) (PMID: 18302966, Gunness P, Gidley MJ. (2010). Food & Function 1: 149-55).

12. Binding of Psyllium with Taurodeoxycholate (PSYTDECHe)
   Taurodeoxycholic Acid + Psyllium → Psyllium-Taurodeoxycholic Acid Complex  (extracellular space)
   Evidence: PMID 18302966
   Note: psyllium consists of two parts- arabinoxylan, which is a hemi-cellulose and beta-sitosterol. Psyllium binds bile acids and leads to enhanced excretion, there by the 7-alpha hydroxylase pathway is activated laeding to increased cholesterol catabolism for synthesis of more bile acids (regulates cholesterol metabolism). however the decreased serum cholesterol levels are brought about by many other cumulative effects (water unstirred action of dieatary fibres, glycemic role etc) (PMID: 18302966, Gunness P, Gidley MJ. (2010). Food & Function 1: 149-55). Deoxycholic acid is a secondary bile salt for